A KEGG organism pathway
Organism: Candidatus Nanosynbacter featherlites (Prokaryotes > Bacteria > Bacteria incertae sedis > Nanosynbacter)
The steps and any description are KEGG's general ones. This genome's genes are matched to them by orthology.
Only part of this genome's gene assignments is listed here.

## Reaction sequence 1 (genes listed for only part of it)
1) Glycerone phosphate <=> D-Glyceraldehyde 3-phosphate. D-Glyceraldehyde 3-phosphate <=> Glycerone phosphate (R01015, EC 5.3.1.1). Catalysed by triosephosphate isomerase (TIM): FBF37_03020.
2) D-Glyceraldehyde 3-phosphate <=> 3-Phospho-D-glyceroyl phosphate. D-Glyceraldehyde 3-phosphate + Orthophosphate + NAD+ <=> 3-Phospho-D-glyceroyl phosphate + NADH + H+ (R01061, EC 1.2.1.12). Catalysed by glyceraldehyde 3-phosphate dehydrogenase (phosphorylating): gap (FBF37_02545).
3) 3-Phospho-D-glyceroyl phosphate <=> 3-Phospho-D-glycerate. Reaction R01512.
4) 3-Phospho-D-glycerate <=> 2-Phospho-D-glycerate. 2-Phospho-D-glycerate <=> 3-Phospho-D-glycerate (R01518, EC 5.4.2.11). Catalysed by 2,3-bisphosphoglycerate-dependent phosphoglycerate mutase: FBF37_03180.
5) 2-Phospho-D-glycerate <=> Phosphoenolpyruvate. Reaction R00658.
6) Phosphoenolpyruvate => Pyruvate. ATP + Pyruvate <=> ADP + Phosphoenolpyruvate (R00200, EC 2.7.1.40). Catalysed by pyruvate kinase: pyk (FBF37_03030).

## Reaction sequence 2 (genes listed for only part of it)
1) Carbamoyl phosphate + L-Ornithine => L-Citrulline. Carbamoyl phosphate + L-Ornithine <=> Orthophosphate + L-Citrulline (R01398, EC 2.1.3.3). Catalysed by ornithine carbamoyltransferase: argF (FBF37_03590).
2) L-Citrulline + L-Aspartate => N-(L-Arginino)succinate. Reaction R01954.
3) N-(L-Arginino)succinate => L-Arginine + Fumarate. N-(L-Arginino)succinate <=> Fumarate + L-Arginine (R01086, EC 4.3.2.1). Catalysed by argininosuccinate lyase: argH (FBF37_02500).

This pathway is Biosynthesis of amino acids - Candidatus Nanosynbacter featherlites.
KEGG pathway nft01230
Class: Pathway map

This map presents a modular architecture of the biosynthesis pathways of twenty amino acids, which may be viewed as consisting of the core part and its extensions. The core part is the KEGG module for conversion of three-carbon compounds from glyceraldehyde-3P to pyruvate, together with the pathways around serine and glycine. This KEGG module is the most conserved one in the KEGG MODULE database and is found in almost all the completely sequenced genomes. The extensions are the pathways containing the reaction modules RM001, RM033, RM032, and RM002 for biosynthesis of branched-chain amino acids (left) and basic amino acids (bottom), and the pathways for biosynthesis of histidine and aromatic amino acids (top right). It is interesting to note that the so-called essential amino acids that cannot be synthesized in human and other organisms generally appear in these extensions. Furthermore, the bottom extension of basic amino acids appears to be most divergent containing multiple pathways for lysine biosynthesis and multiple gene sets for arginine biosynthesis.

## Modules complete in this genome
Glycolysis, core module involving three-carbon compounds (M00002)
